C21-Steroid hormone metabolism in Arabidopsis thaliana
Subsystem of model (SysBioInra/RBApy), a genome-scale metabolic model of Arabidopsis thaliana. It holds 3 reactions and 1 gene.

- Cortisol + NAD+ -> Cortisone + NADH + H+_c in the cytosol. short-chain dehydrogenase/reductase (SDR) family protein (EC 1.1.1.146), encoded by HSD2.
- Corticosterone + NAD+ -> 11-Dehydrocorticosterone + NADH + H+_c in the cytosol. short-chain dehydrogenase/reductase (SDR) family protein (EC 1.1.1.146), encoded by HSD2.
- Tetrahydrocorticosterone + NAD+ -> 3alpha,21-Dihydroxy-5beta-pregnane-11,20-dione + NADH + H+_c in the cytosol. short-chain dehydrogenase/reductase (SDR) family protein (EC 1.1.1.146), encoded by HSD2.